Pathway: Metabolic pathways - Natronomonas pharaonis (part 1 of 5)
KEGG pathway nph01100
Organism: Natronomonas pharaonis (Prokaryotes > Archaea > Methanobacteriota > Natronomonas)
Derived from the reference map by orthology, which does not show that the pathway is active here.
Class: Pathway map

## Citrate cycle (TCA cycle, Krebs cycle) (module M00009, complete in this genome)
(1) Acetyl-CoA + Oxaloacetate <=> Citrate. Citrate + CoA <=> Acetyl-CoA + H2O + Oxaloacetate (R00351, EC 2.3.3.5). Catalysed by 2-methylcitrate synthase: citZ (NP_1314A).
(2) Citrate <=> Isocitrate. Citrate <=> cis-Aconitate + H2O (R01325, EC 4.2.1.3). Catalysed by aconitate hydratase: citB1 (NP_0404A), citB2 (NP_1994A). Then: Isocitrate <=> cis-Aconitate + H2O (R01900, EC 4.2.1.3). Catalysed by aconitate hydratase: citB1, citB2. Alternatively: Citrate <=> Isocitrate (R01324, EC 4.2.1.3). Catalysed by aconitate hydratase: citB1, citB2.
(3) Isocitrate <=> 2-Oxoglutarate. Isocitrate + NADP+ <=> Oxalosuccinate + NADPH + H+ (R01899, EC 1.1.1.42). Catalysed by isocitrate dehydrogenase: icd (NP_2430A). Then: Oxalosuccinate <=> 2-Oxoglutarate + CO2 (R00268, EC 1.1.1.42). Catalysed by isocitrate dehydrogenase: icd. Alternatively: Isocitrate + NADP+ <=> 2-Oxoglutarate + CO2 + NADPH + H+ (R00267, EC 1.1.1.42). Catalysed by isocitrate dehydrogenase: icd.
(4) 2-Oxoglutarate + Enzyme N6-(lipoyl)lysine => [Dihydrolipoyllysine-residue succinyltransferase] S-succinyldihydrolipoyllysine. Reaction R00621 then R03316 or R01700. No gene is listed for this step.
(5) [Dihydrolipoyllysine-residue succinyltransferase] S-succinyldihydrolipoyllysine => Succinyl-CoA + Enzyme N6-(dihydrolipoyl)lysine. Reaction R02570. No gene is listed for this step.
(6) Enzyme N6-(dihydrolipoyl)lysine <=> Enzyme N6-(lipoyl)lysine. Enzyme N6-(dihydrolipoyl)lysine + NAD+ <=> Enzyme N6-(lipoyl)lysine + NADH + H+ (R07618, EC 1.8.1.4). Catalysed by dihydrolipoyl dehydrogenase: lpdA (NP_0104A).
* Alternative to steps 4-5: 2-Oxoglutarate <=> Succinyl-CoA. 2 Reduced ferredoxin + Succinyl-CoA + CO2 + 2 H+ <=> 2 Oxidized ferredoxin + 2-Oxoglutarate + CoA (R01197, EC 1.2.7.11, 1.2.7.3). Catalysed by 2-oxoglutarate/2-oxoacid ferredoxin oxidoreductase subunit alpha: korA (NP_1232A); 2-oxoglutarate/2-oxoacid ferredoxin oxidoreductase subunit beta: korB1 (NP_1234A), korB2 (NP_3012A).
(7) Succinyl-CoA <=> Succinate. ATP + Succinate + CoA <=> ADP + Orthophosphate + Succinyl-CoA (R00405, EC 6.2.1.5). Catalysed by succinyl-CoA synthetase alpha subunit: sucD (NP_4354A); succinyl-CoA synthetase beta subunit: sucC (NP_4356A).
(8) Succinate <=> Fumarate. Quinone + Succinate <=> Hydroquinone + Fumarate (R02164, EC 1.3.5.1). Catalysed by succinate dehydrogenase flavoprotein subunit: sdhA (NP_4264A); succinate dehydrogenase iron-sulfur subunit: sdhB (NP_4266A); succinate dehydrogenase cytochrome b subunit: sdhC (NP_4270A); succinate dehydrogenase membrane anchor subunit: sdhD (NP_4268A).
(9) Fumarate <=> (S)-Malate. (S)-Malate <=> Fumarate + H2O (R01082, EC 4.2.1.2). Catalysed by fumarate hydratase, class II: fumC (NP_3778A).
(10) (S)-Malate <=> Oxaloacetate. (S)-Malate + NAD+ <=> Oxaloacetate + NADH + H+ (R00342, EC 1.1.1.37). Catalysed by malate dehydrogenase: mdh (NP_0498A).

## Valine/isoleucine biosynthesis, pyruvate => valine / 2-oxobutanoate => isoleucine (module M00019, complete in this genome)
(1) Pyruvate <=> (S)-2-Acetolactate. (S)-2-Acetolactate + CO2 <=> 2 Pyruvate (R00226, EC 2.2.1.6). Catalysed by acetolactate synthase I/II/III large subunit: ilvB1 (NP_2202A); acetolactate synthase I/III small subunit: ilvN (NP_2200A).
(2) (S)-2-Acetolactate <=> 3-Hydroxy-3-methyl-2-oxobutanoic acid (R05071, EC 1.1.1.86). Catalysed by ketol-acid reductoisomerase: ilvC (NP_2198A).
(3) 3-Hydroxy-3-methyl-2-oxobutanoic acid => (R)-2,3-Dihydroxy-3-methylbutanoate. (R)-2,3-Dihydroxy-3-methylbutanoate + NADP+ <=> 3-Hydroxy-3-methyl-2-oxobutanoic acid + NADPH + H+ (R04440, EC 1.1.1.86). Catalysed by ketol-acid reductoisomerase: ilvC.
* Alternative to steps 2-3: (S)-2-Acetolactate => (R)-2,3-Dihydroxy-3-methylbutanoate. (R)-2,3-Dihydroxy-3-methylbutanoate + NADP+ <=> (S)-2-Acetolactate + NADPH + H+ (R04439, EC 1.1.1.86). Catalysed by ketol-acid reductoisomerase: ilvC.
(4) (R)-2,3-Dihydroxy-3-methylbutanoate <=> 3-Methyl-2-oxobutanoic acid. (R)-2,3-Dihydroxy-3-methylbutanoate <=> 3-Methyl-2-oxobutanoic acid + H2O (R04441, EC 4.2.1.9). Catalysed by dihydroxy-acid dehydratase: ilvD (NP_4926A).
(5) 3-Methyl-2-oxobutanoic acid <=> L-Valine. L-Valine + 2-Oxoglutarate <=> 3-Methyl-2-oxobutanoic acid + L-Glutamate (R01214, EC 2.6.1.42). Catalysed by branched-chain amino acid aminotransferase: pabC (NP_0798A), ilvE1 (NP_5036A).
(6) New starting compound: 2-Oxobutanoate <=> (S)-2-Aceto-2-hydroxybutanoate. Pyruvate + 2-Oxobutanoate <=> (S)-2-Aceto-2-hydroxybutanoate + CO2 (R08648, EC 2.2.1.6). Catalysed by acetolactate synthase I/II/III large subunit: ilvB1; acetolactate synthase I/III small subunit: ilvN.
(7) (S)-2-Aceto-2-hydroxybutanoate <=> (R)-3-Hydroxy-3-methyl-2-oxopentanoate (R05069, EC 1.1.1.86). Catalysed by ketol-acid reductoisomerase: ilvC.
(8) (R)-3-Hydroxy-3-methyl-2-oxopentanoate => (R)-2,3-Dihydroxy-3-methylpentanoate. (R)-2,3-Dihydroxy-3-methylpentanoate + NADP+ <=> (R)-3-Hydroxy-3-methyl-2-oxopentanoate + NADPH + H+ (R05068, EC 1.1.1.86). Catalysed by ketol-acid reductoisomerase: ilvC.
(9) (R)-2,3-Dihydroxy-3-methylpentanoate <=> (S)-3-Methyl-2-oxopentanoic acid. (R)-2,3-Dihydroxy-3-methylpentanoate <=> (S)-3-Methyl-2-oxopentanoic acid + H2O (R05070, EC 4.2.1.9). Catalysed by dihydroxy-acid dehydratase: ilvD.
(10) (S)-3-Methyl-2-oxopentanoic acid <=> L-Isoleucine. L-Isoleucine + 2-Oxoglutarate <=> (S)-3-Methyl-2-oxopentanoic acid + L-Glutamate (R02199, EC 2.6.1.42). Catalysed by branched-chain amino acid aminotransferase: pabC, ilvE1.

## De novo purine biosynthesis, PRPP + glutamine => IMP (module M00048, complete in this genome)
(1) 5-Phospho-alpha-D-ribose 1-diphosphate + L-Glutamine <=> 5-Phosphoribosylamine. 5-Phosphoribosylamine + Diphosphate + L-Glutamate <=> L-Glutamine + 5-Phospho-alpha-D-ribose 1-diphosphate + H2O (R01072, EC 2.4.2.14). Catalysed by amidophosphoribosyltransferase: purF (NP_4312A).
(2) 5-Phosphoribosylamine <=> 5'-Phosphoribosylglycinamide. ATP + 5-Phosphoribosylamine + Glycine <=> ADP + Orthophosphate + 5'-Phosphoribosylglycinamide (R04144, EC 6.3.4.13). Catalysed by phosphoribosylamine---glycine ligase: purD (NP_3972A).
(3) 5'-Phosphoribosylglycinamide <=> 5'-Phosphoribosyl-N-formylglycinamide. 10-Formyltetrahydrofolate + 5'-Phosphoribosylglycinamide <=> Tetrahydrofolate + 5'-Phosphoribosyl-N-formylglycinamide (R04325, EC 2.1.2.2). Catalysed by phosphoribosylglycinamide/phosphoribosylaminoimidazolecarboxamide formyltransferase: purNH (NP_1662A).
(4) 5'-Phosphoribosyl-N-formylglycinamide <=> 2-(Formamido)-N1-(5'-phosphoribosyl)acetamidine. ATP + 5'-Phosphoribosyl-N-formylglycinamide + L-Glutamine + H2O <=> ADP + Orthophosphate + 2-(Formamido)-N1-(5'-phosphoribosyl)acetamidine + L-Glutamate (R04463, EC 6.3.5.3). Catalysed by phosphoribosylformylglycinamidine synthase subunit PurS: purS (NP_5008A); phosphoribosylformylglycinamidine synthase subunit PurQ / glutaminase: purQ (NP_5010A); phosphoribosylformylglycinamidine synthase subunit PurL: purL (NP_2982A).
(5) 2-(Formamido)-N1-(5'-phosphoribosyl)acetamidine <=> Aminoimidazole ribotide. ATP + 2-(Formamido)-N1-(5'-phosphoribosyl)acetamidine <=> ADP + Orthophosphate + Aminoimidazole ribotide (R04208, EC 6.3.3.1). Catalysed by phosphoribosylformylglycinamidine cyclo-ligase: purM (NP_3940A).
(6) Aminoimidazole ribotide <=> 5-Carboxyamino-1-(5-phospho-D-ribosyl)imidazole. ATP + Aminoimidazole ribotide + HCO3- <=> ADP + Orthophosphate + 5-Carboxyamino-1-(5-phospho-D-ribosyl)imidazole (R07404, EC 6.3.4.18). Catalysed by 5-(carboxyamino)imidazole ribonucleotide synthase: purK (NP_2286A).
(7) 5-Carboxyamino-1-(5-phospho-D-ribosyl)imidazole <=> 1-(5-Phospho-D-ribosyl)-5-amino-4-imidazolecarboxylate (R07405, EC 5.4.99.18). Catalysed by 5-(carboxyamino)imidazole ribonucleotide mutase: purE (NP_2290A).
(8) 1-(5-Phospho-D-ribosyl)-5-amino-4-imidazolecarboxylate <=> 1-(5'-Phosphoribosyl)-5-amino-4-(N-succinocarboxamide)-imidazole. ATP + 1-(5-Phospho-D-ribosyl)-5-amino-4-imidazolecarboxylate + L-Aspartate <=> ADP + Orthophosphate + 1-(5'-Phosphoribosyl)-5-amino-4-(N-succinocarboxamide)-imidazole (R04591, EC 6.3.2.6). Catalysed by phosphoribosylaminoimidazole-succinocarboxamide synthase: purC (NP_4996A).
(9) 1-(5'-Phosphoribosyl)-5-amino-4-(N-succinocarboxamide)-imidazole <=> 1-(5'-Phosphoribosyl)-5-amino-4-imidazolecarboxamide. 1-(5'-Phosphoribosyl)-5-amino-4-(N-succinocarboxamide)-imidazole <=> Fumarate + 1-(5'-Phosphoribosyl)-5-amino-4-imidazolecarboxamide (R04559, EC 4.3.2.2). Catalysed by adenylosuccinate lyase: purB (NP_1658A).
(10) 1-(5'-Phosphoribosyl)-5-amino-4-imidazolecarboxamide <=> 1-(5'-Phosphoribosyl)-5-formamido-4-imidazolecarboxamide. 10-Formyltetrahydrofolate + 1-(5'-Phosphoribosyl)-5-amino-4-imidazolecarboxamide <=> Tetrahydrofolate + 1-(5'-Phosphoribosyl)-5-formamido-4-imidazolecarboxamide (R04560, EC 2.1.2.3). Catalysed by phosphoribosylglycinamide/phosphoribosylaminoimidazolecarboxamide formyltransferase: purNH.
(11) 1-(5'-Phosphoribosyl)-5-formamido-4-imidazolecarboxamide <=> IMP. IMP + H2O <=> 1-(5'-Phosphoribosyl)-5-formamido-4-imidazolecarboxamide (R01127, EC 3.5.4.10). Catalysed by IMP cyclohydrolase: purO (NP_0732A).

## Deoxyribonucleotide biosynthesis, ADP/GDP/CDP/UDP => dATP/dGTP/dCTP/dUTP (module M00053, complete in this genome)
(1) ADP <=> dADP. dADP + Thioredoxin disulfide + H2O <=> Thioredoxin + ADP (R02017, EC 1.17.4.1). Catalysed by ribonucleoside-diphosphate reductase alpha chain: nrdJ (NP_3346A), nrdA1 (NP_6168A); ribonucleoside-diphosphate reductase beta chain: nrdB3 (NP_4434A), nrdB2 (NP_5066A), nrdB1 (NP_6166A).
(2) dADP <=> dATP. ATP + dADP <=> ADP + dATP (R01137, EC 2.7.4.6). Catalysed by nucleoside-diphosphate kinase: ndk (NP_3666A).
(3) New starting compound: GDP <=> dGDP. dGDP + Thioredoxin disulfide + H2O <=> GDP + Thioredoxin (R02019, EC 1.17.4.1). Catalysed by ribonucleoside-diphosphate reductase alpha chain: nrdJ, nrdA1; ribonucleoside-diphosphate reductase beta chain: nrdB3, nrdB2, nrdB1.
(4) dGDP <=> dGTP. ATP + dGDP <=> ADP + dGTP (R01857, EC 2.7.4.6). Catalysed by nucleoside-diphosphate kinase: ndk.
(5) New starting compound: CDP <=> dCDP. dCDP + Thioredoxin disulfide + H2O <=> Thioredoxin + CDP (R02024, EC 1.17.4.1). Catalysed by ribonucleoside-diphosphate reductase alpha chain: nrdJ, nrdA1; ribonucleoside-diphosphate reductase beta chain: nrdB3, nrdB2, nrdB1.
(6) dCDP <=> dCTP. ATP + dCDP <=> ADP + dCTP (R02326, EC 2.7.4.6). Catalysed by nucleoside-diphosphate kinase: ndk.
(7) New starting compound: UDP <=> dUDP. dUDP + Thioredoxin disulfide + H2O <=> Thioredoxin + UDP (R02018, EC 1.17.4.1). Catalysed by ribonucleoside-diphosphate reductase alpha chain: nrdJ, nrdA1; ribonucleoside-diphosphate reductase beta chain: nrdB3, nrdB2, nrdB1.
(8) dUDP <=> dUTP. ATP + dUDP <=> ADP + dUTP (R02331, EC 2.7.4.6). Catalysed by nucleoside-diphosphate kinase: ndk.

## Coenzyme A biosynthesis, archaea, 2-oxoisovalerate => 4-phosphopantoate => CoA (module M00914, complete in this genome)
(1) 3-Methyl-2-oxobutanoic acid <=> 2-Dehydropantoate. 5,10-Methylenetetrahydrofolate + 3-Methyl-2-oxobutanoic acid + H2O <=> Tetrahydrofolate + 2-Dehydropantoate (R01226, EC 2.1.2.11). Catalysed by 3-methyl-2-oxobutanoate hydroxymethyltransferase: panB (NP_4334A).
(2) 2-Dehydropantoate <=> (R)-Pantoate. (R)-Pantoate + NADP+ <=> 2-Dehydropantoate + NADPH + H+ (R02472, EC 1.1.1.169). Catalysed by 2-dehydropantoate 2-reductase: panE (NP_0942A).
(3) (R)-Pantoate <=> (R)-4-Phosphopantoate. ATP + (R)-Pantoate <=> ADP + (R)-4-Phosphopantoate (R09378, EC 2.7.1.169). Catalysed by pantoate kinase: NP_0844A.
(4) (R)-4-Phosphopantoate <=> D-4'-Phosphopantothenate. ATP + (R)-4-Phosphopantoate + beta-Alanine <=> AMP + Diphosphate + D-4'-Phosphopantothenate (R09379, EC 6.3.2.36). Catalysed by 4-phosphopantoate---beta-alanine ligase: NP_0848A.
(5) D-4'-Phosphopantothenate <=> (R)-4'-Phosphopantothenoyl-L-cysteine. CTP + D-4'-Phosphopantothenate + L-Cysteine <=> CMP + Diphosphate + (R)-4'-Phosphopantothenoyl-L-cysteine (R04231, EC 6.3.2.5). Catalysed by phosphopantothenoylcysteine decarboxylase / phosphopantothenate---cysteine ligase: coaBC (NP_1374A).
(6) (R)-4'-Phosphopantothenoyl-L-cysteine <=> Pantetheine 4'-phosphate. (R)-4'-Phosphopantothenoyl-L-cysteine <=> Pantetheine 4'-phosphate + CO2 (R03269, EC 4.1.1.36). Catalysed by phosphopantothenoylcysteine decarboxylase / phosphopantothenate---cysteine ligase: coaBC.
(7) Pantetheine 4'-phosphate <=> Dephospho-CoA. ATP + Pantetheine 4'-phosphate <=> Diphosphate + Dephospho-CoA (R03035, EC 2.7.7.3). Catalysed by pantetheine-phosphate adenylyltransferase: coaD (NP_3368A).
(8) Dephospho-CoA <=> CoA. GTP + Dephospho-CoA <=> GDP + CoA (R12608, EC 2.7.1.237). Catalysed by GTP-dependent dephospho-CoA kinase: NP_5076A.

## Glyoxylate cycle (module M00012, complete in this genome)
(1) Acetyl-CoA + Oxaloacetate <=> Citrate. Reaction R00351 (citZ), as in step 1 of module M00009.
(2) Citrate <=> cis-Aconitate. Reaction R01325 (citB1, citB2), as in step 2 of module M00009.
(3) cis-Aconitate <=> Isocitrate. Reaction R01900 (citB1, citB2), as in step 2 of module M00009.
(4) Isocitrate <=> Glyoxylate. Isocitrate <=> Succinate + Glyoxylate (R00479, EC 4.1.3.1). Catalysed by isocitrate/methylisocitrate lyase: aceA (NP_4432A).
(5) Acetyl-CoA + Glyoxylate <=> (S)-Malate. L-Malyl-CoA <=> Acetyl-CoA + Glyoxylate (R00473, EC 4.1.3.24). Catalysed by bifunctional (S)-malyl-CoA lyase/thioesterase: aceB (NP_4430A). Then: L-Malyl-CoA + H2O <=> (S)-Malate + CoA (R10612, EC 3.1.2.30). Catalysed by bifunctional (S)-malyl-CoA lyase/thioesterase: aceB.
(6) (S)-Malate <=> Oxaloacetate. Reaction R00342 (mdh), as in step 10 of module M00009.

## Glycolysis, core module involving three-carbon compounds (module M00002, complete in this genome)
(1) Glycerone phosphate <=> D-Glyceraldehyde 3-phosphate. D-Glyceraldehyde 3-phosphate <=> Glycerone phosphate (R01015, EC 5.3.1.1). Catalysed by triosephosphate isomerase (TIM): tpiA1 (NP_2182A), tpiA2 (NP_3716A).
(2) D-Glyceraldehyde 3-phosphate <=> 3-Phospho-D-glyceroyl phosphate. D-Glyceraldehyde 3-phosphate + Orthophosphate + NAD+ <=> 3-Phospho-D-glyceroyl phosphate + NADH + H+ (R01061, EC 1.2.1.59). Catalysed by glyceraldehyde-3-phosphate dehydrogenase (NAD(P)+) (phosphorylating): gap (NP_0012A). Alternatively: D-Glyceraldehyde 3-phosphate + Orthophosphate + NADP+ <=> 3-Phospho-D-glyceroyl phosphate + NADPH + H+ (R01063, EC 1.2.1.59). Catalysed by glyceraldehyde-3-phosphate dehydrogenase (NAD(P)+) (phosphorylating): gap.
(3) 3-Phospho-D-glyceroyl phosphate <=> 3-Phospho-D-glycerate. ATP + 3-Phospho-D-glycerate <=> ADP + 3-Phospho-D-glyceroyl phosphate (R01512, EC 2.7.2.3). Catalysed by phosphoglycerate kinase: pgk (NP_4130A).
(4) 3-Phospho-D-glycerate <=> 2-Phospho-D-glycerate. 2-Phospho-D-glycerate <=> 3-Phospho-D-glycerate (R01518, EC 5.4.2.12). Catalysed by 2,3-bisphosphoglycerate-independent phosphoglycerate mutase: gpmI (NP_1964A).
(5) 2-Phospho-D-glycerate <=> Phosphoenolpyruvate. 2-Phospho-D-glycerate <=> Phosphoenolpyruvate + H2O (R00658, EC 4.2.1.11). Catalysed by enolase 1/2/3: eno (NP_2846A).
(6) Phosphoenolpyruvate <=> Pyruvate. ATP + Pyruvate <=> ADP + Phosphoenolpyruvate (R00200, EC 2.7.1.40). Catalysed by pyruvate kinase: pykA (NP_1746A).

## C5 isoprenoid biosynthesis, mevalonate pathway, archaea (module M00849, complete in this genome)
(1) Acetyl-CoA <=> Acetoacetyl-CoA. 2 Acetyl-CoA <=> CoA + Acetoacetyl-CoA (R00238, EC 2.3.1.16, 2.3.1.9). Catalysed by acetyl-CoA C-acetyltransferase: acaB8 (NP_2214A), acaB1 (NP_2606A), acaB3 (NP_3420A), acaB4 (NP_3438A), acaB7 (NP_3650A); acetyl-CoA acyltransferase: acaB6 (NP_2260A), acaB2 (NP_2612A), acaB5 (NP_4580A).
(2) Acetoacetyl-CoA + Acetyl-CoA <=> (S)-3-Hydroxy-3-methylglutaryl-CoA. (S)-3-Hydroxy-3-methylglutaryl-CoA + CoA <=> Acetyl-CoA + H2O + Acetoacetyl-CoA (R01978, EC 2.3.3.10). Catalysed by hydroxymethylglutaryl-CoA synthase: NP_2608A, hmgB (NP_4836A).
(3) (S)-3-Hydroxy-3-methylglutaryl-CoA <=> (R)-Mevalonate. (R)-Mevalonate + CoA + 2 NADP+ <=> (S)-3-Hydroxy-3-methylglutaryl-CoA + 2 NADPH + 2 H+ (R02082, EC 1.1.1.34). Catalysed by hydroxymethylglutaryl-CoA reductase (NADPH): hmgA1 (NP_2422A).
(4) (R)-Mevalonate <=> (R)-5-Phosphomevalonate. ATP + (R)-Mevalonate <=> ADP + (R)-5-Phosphomevalonate (R02245, EC 2.7.1.36). Catalysed by mevalonate kinase: mvk (NP_2850A).
(5) (R)-5-Phosphomevalonate <=> trans-Anhydromevalonate 5-phosphate. Reaction R12894. No gene is listed for this step.
(6) trans-Anhydromevalonate 5-phosphate <=> Isopentenyl phosphate. Reaction R12895. No gene is listed for this step.
* Alternative to steps 5-6: (R)-5-Phosphomevalonate <=> Isopentenyl phosphate. (R)-5-Phosphomevalonate + ATP <=> Isopentenyl phosphate + ADP + Orthophosphate + CO2 (R10561, EC 4.1.1.99). Catalysed by phosphomevalonate decarboxylase: mvaD (NP_1580A).
(7) From the product of step 3: (R)-Mevalonate <=> (R)-Mevalonate 3-phosphate. Reaction R10779. No gene is listed for this step.
(8) (R)-Mevalonate 3-phosphate <=> (R)-Mevalonate 3,5-bisphosphate. Reaction R10780. No gene is listed for this step.
(9) (R)-Mevalonate 3,5-bisphosphate <=> Isopentenyl phosphate. Reaction R10781. No gene is listed for this step.
(10) Isopentenyl phosphate <=> Isopentenyl diphosphate. ATP + Isopentenyl phosphate <=> ADP + Isopentenyl diphosphate (R10093, EC 2.7.4.26). Catalysed by isopentenyl phosphate kinase: NP_2852A.
(11) Isopentenyl diphosphate <=> Dimethylallyl diphosphate (R01123, EC 5.3.3.2). Catalysed by isopentenyl-diphosphate Delta-isomerase: idiB (NP_0360A), idiA (NP_4826A).

## Pentose bisphosphate pathway (nucleoside degradation), archaea, nucleoside/NMP => 3-PGA/glycerone phosphate (module M00968, complete in this genome)
(1) Uridine <=> alpha-D-Ribose 1-phosphate. Uridine + Orthophosphate <=> Uracil + alpha-D-Ribose 1-phosphate (R01876, EC 2.4.2.3). Catalysed by uridine phosphorylase: udp1 (NP_3510A).
(2) New starting compound: Guanosine <=> alpha-D-Ribose 1-phosphate. Guanosine + Orthophosphate <=> Guanine + alpha-D-Ribose 1-phosphate (R02147, EC 2.4.2.15). Catalysed by guanosine phosphorylase: udp2 (NP_3180A).
(3) alpha-D-Ribose 1-phosphate <=> D-Ribose 1,5-bisphosphate. alpha-D-Ribose 1-phosphate + ATP <=> D-Ribose 1,5-bisphosphate + ADP (R13089, EC 2.7.1.239). Catalysed by alpha-D-ribose-1-phosphate 5-kinase (ATP): NP_3184A.
(4) New starting compound: AMP <=> D-Ribose 1,5-bisphosphate. AMP + Orthophosphate <=> Adenine + D-Ribose 1,5-bisphosphate (R10836, EC 2.4.2.57). Catalysed by AMP phosphorylase: deoA (NP_3958A).
(5) New starting compound: CMP <=> D-Ribose 1,5-bisphosphate. CMP + Orthophosphate <=> Cytosine + D-Ribose 1,5-bisphosphate (R10837, EC 2.4.2.57). Catalysed by AMP phosphorylase: deoA.
(6) New starting compound: UMP <=> D-Ribose 1,5-bisphosphate. UMP + Orthophosphate <=> Uracil + D-Ribose 1,5-bisphosphate (R10838, EC 2.4.2.57). Catalysed by AMP phosphorylase: deoA.
(7) D-Ribose 1,5-bisphosphate <=> D-Ribulose 1,5-bisphosphate. Reaction R10555. No gene is listed for this step.
(8) D-Ribulose 1,5-bisphosphate <=> 3-Phospho-D-glycerate. D-Ribulose 1,5-bisphosphate + Oxygen <=> 3-Phospho-D-glycerate + 2-Phosphoglycolate (R03140, EC 4.1.1.39). Catalysed by ribulose-bisphosphate carboxylase large chain: rbcL (NP_2770A).
(9) From the product of step 7: D-Ribulose 1,5-bisphosphate <=> D-Ribulose 1-phosphate. Reaction R13090. No gene is listed for this step.
(10) D-Ribulose 1-phosphate <=> Glycerone phosphate. Reaction R12696. No gene is listed for this step.

## Methylcitrate cycle (module M00982, complete in this genome)
(1) Oxaloacetate + Propanoyl-CoA <=> 2-Methylcitrate. 2-Methylcitrate + CoA <=> Propanoyl-CoA + Oxaloacetate + H2O (R00931, EC 2.3.3.5). Catalysed by 2-methylcitrate synthase: citZ.
(2) 2-Methylcitrate <=> 2-Methyl-trans-aconitate. Reaction R11263. No gene is listed for this step.
(3) 2-Methyl-trans-aconitate <=> (Z)-But-2-ene-1,2,3-tricarboxylate. Reaction R11264. No gene is listed for this step.
* Alternative to steps 2-3: 2-Methylcitrate <=> (Z)-But-2-ene-1,2,3-tricarboxylate. 2-Methylcitrate <=> (Z)-But-2-ene-1,2,3-tricarboxylate + H2O (R04424, EC 4.2.1.79). Catalysed by 2-methylcitrate dehydratase: NP_4820A.
(4) (Z)-But-2-ene-1,2,3-tricarboxylate <=> (2S,3R)-3-Hydroxybutane-1,2,3-tricarboxylate. (2S,3R)-3-Hydroxybutane-1,2,3-tricarboxylate <=> (Z)-But-2-ene-1,2,3-tricarboxylate + H2O (R04425, EC 4.2.1.99). Catalysed by aconitate hydratase A / 2-methylisocitrate dehydratase: citB2.
(5) (2S,3R)-3-Hydroxybutane-1,2,3-tricarboxylate <=> Succinate. (2S,3R)-3-Hydroxybutane-1,2,3-tricarboxylate <=> Pyruvate + Succinate (R00409, EC 4.1.3.30). Catalysed by isocitrate/methylisocitrate lyase: aceA.
(6) Succinate <=> Fumarate. Reaction R02164 (sdhA, sdhB, sdhC, sdhD), as in step 8 of module M00009.
(7) Fumarate <=> (S)-Malate. Reaction R01082 (fumC), as in step 9 of module M00009.
(8) (S)-Malate <=> Oxaloacetate. Reaction R00342 (mdh), as in step 10 of module M00009.

## Tryptophan biosynthesis, chorismate => tryptophan (module M00023, complete in this genome)
(1) Chorismate <=> Anthranilate. Chorismate + Ammonia <=> Anthranilate + Pyruvate + H2O (R00985, EC 4.1.3.27). Catalysed by anthranilate synthase component I: pabB (NP_0802A), trpE1 (NP_3342A); anthranilate synthase component II: pabA (NP_0800A), trpG1 (NP_3344A). Alternatively: Chorismate + L-Glutamine <=> Anthranilate + Pyruvate + L-Glutamate (R00986, EC 4.1.3.27). Catalysed by anthranilate synthase component I: pabB, trpE1; anthranilate synthase component II: pabA, trpG1.
(2) Anthranilate <=> N-(5-Phospho-D-ribosyl)anthranilate. N-(5-Phospho-D-ribosyl)anthranilate + Diphosphate <=> Anthranilate + 5-Phospho-alpha-D-ribose 1-diphosphate (R01073, EC 2.4.2.18). Catalysed by anthranilate phosphoribosyltransferase: trpD2 (NP_0532A), trpD3 (NP_3062A), trpD1 (NP_3338A).
(3) N-(5-Phospho-D-ribosyl)anthranilate <=> 1-(2-Carboxyphenylamino)-1-deoxy-D-ribulose 5-phosphate (R03509, EC 5.3.1.24). Catalysed by phosphoribosylanthranilate isomerase: trpF (NP_3340A).
(4) 1-(2-Carboxyphenylamino)-1-deoxy-D-ribulose 5-phosphate <=> Indoleglycerol phosphate. 1-(2-Carboxyphenylamino)-1-deoxy-D-ribulose 5-phosphate <=> Indoleglycerol phosphate + CO2 + H2O (R03508, EC 4.1.1.48). Catalysed by indole-3-glycerol phosphate synthase: trpC (NP_3166A).
(5) Indoleglycerol phosphate <=> L-Tryptophan. L-Serine + Indoleglycerol phosphate <=> L-Tryptophan + D-Glyceraldehyde 3-phosphate + H2O (R02722, EC 4.2.1.20). Catalysed by tryptophan synthase alpha chain: trpA (NP_3162A); tryptophan synthase beta chain: trpB1 (NP_3164A), trpB2 (NP_3502A).

## De novo pyrimidine biosynthesis, glutamine (+ PRPP) => UMP (module M00051, complete in this genome)
(1) L-Glutamine <=> Carbamoyl phosphate. 2 ATP + L-Glutamine + HCO3- + H2O <=> 2 ADP + Orthophosphate + L-Glutamate + Carbamoyl phosphate (R00575, EC 6.3.5.5). Catalysed by carbamoyl-phosphate synthase large subunit: carB (NP_4506A); carbamoyl-phosphate synthase small subunit: carA (NP_4830A).
(2) Carbamoyl phosphate <=> N-Carbamoyl-L-aspartate. Carbamoyl phosphate + L-Aspartate <=> Orthophosphate + N-Carbamoyl-L-aspartate (R01397, EC 2.1.3.2). Catalysed by aspartate carbamoyltransferase catalytic subunit: pyrB (NP_3518A); aspartate carbamoyltransferase regulatory subunit: pyrI (NP_3520A).
(3) N-Carbamoyl-L-aspartate <=> (S)-Dihydroorotate. (S)-Dihydroorotate + H2O <=> N-Carbamoyl-L-aspartate (R01993, EC 3.5.2.3). Catalysed by dihydroorotase: pyrC (NP_1706A).
(4) (S)-Dihydroorotate <=> Orotate. (S)-Dihydroorotate + Quinone <=> Orotate + Hydroquinone (R01868, EC 1.3.5.2). Catalysed by dihydroorotate dehydrogenase: pyrD (NP_0428A).
(5) Orotate + 5-Phospho-alpha-D-ribose 1-diphosphate <=> Orotidine 5'-phosphate. Orotidine 5'-phosphate + Diphosphate <=> Orotate + 5-Phospho-alpha-D-ribose 1-diphosphate (R01870, EC 2.4.2.10). Catalysed by orotate phosphoribosyltransferase: pyrE (NP_1256A).
(6) Orotidine 5'-phosphate <=> UMP. Orotidine 5'-phosphate <=> UMP + CO2 (R00965, EC 4.1.1.23). Catalysed by orotidine-5'-phosphate decarboxylase: pyrF (NP_1734A).

## Threonine biosynthesis, aspartate => homoserine => threonine (module M00018, complete in this genome)
(1) L-Aspartate <=> 4-Phospho-L-aspartate. ATP + L-Aspartate <=> ADP + 4-Phospho-L-aspartate (R00480, EC 2.7.2.4). Catalysed by aspartate kinase: lysC (NP_0550A).
(2) 4-Phospho-L-aspartate <=> L-Aspartate 4-semialdehyde. L-Aspartate 4-semialdehyde + Orthophosphate + NADP+ <=> 4-Phospho-L-aspartate + NADPH + H+ (R02291, EC 1.2.1.11). Catalysed by aspartate-semialdehyde dehydrogenase: asd (NP_1988A).
(3) L-Aspartate 4-semialdehyde <=> L-Homoserine. L-Homoserine + NAD+ <=> L-Aspartate 4-semialdehyde + NADH + H+ (R01773, EC 1.1.1.3). Catalysed by homoserine dehydrogenase: hom (NP_0302A). Alternatively: L-Homoserine + NADP+ <=> L-Aspartate 4-semialdehyde + NADPH + H+ (R01775, EC 1.1.1.3). Catalysed by homoserine dehydrogenase: hom.
(4) L-Homoserine <=> O-Phospho-L-homoserine. ATP + L-Homoserine <=> ADP + O-Phospho-L-homoserine (R01771, EC 2.7.1.39). Catalysed by homoserine kinase: thrB (NP_4524A).
(5) O-Phospho-L-homoserine <=> L-Threonine. O-Phospho-L-homoserine + H2O <=> L-Threonine + Orthophosphate (R01466, EC 4.2.3.1). Catalysed by threonine synthase: thrC3 (NP_1632A), thrC2 (NP_4464A), thrC1 (NP_5280A).

## F420 biosynthesis, archaea (module M00378, complete in this genome)
(1) 5-Amino-6-(1-D-ribitylamino)uracil <=> 5-Amino-5-(4-hydroxybenzyl)-6-(D-ribitylimino)-5,6-dihydrouracil. 5-Amino-6-(1-D-ribitylamino)uracil + L-Tyrosine + S-Adenosyl-L-methionine <=> 5-Amino-5-(4-hydroxybenzyl)-6-(D-ribitylimino)-5,6-dihydrouracil + Iminoglycine + L-Methionine + 5'-Deoxyadenosine (R12161, EC 2.5.1.147). Catalysed by 5-amino-6-(D-ribitylamino)uracil---L-tyrosine 4-hydroxyphenyl transferase: cofH (NP_2394A).
(2) 5-Amino-5-(4-hydroxybenzyl)-6-(D-ribitylimino)-5,6-dihydrouracil <=> 7,8-Didemethyl-8-hydroxy-5-deazariboflavin. 5-Amino-5-(4-hydroxybenzyl)-6-(D-ribitylimino)-5,6-dihydrouracil + S-Adenosyl-L-methionine <=> 7,8-Didemethyl-8-hydroxy-5-deazariboflavin + Ammonia + L-Methionine + 5'-Deoxyadenosine (R12162, EC 4.3.1.32). Catalysed by 7,8-didemethyl-8-hydroxy-5-deazariboflavin synthase: cofG (NP_2398A).
(3) New starting compound: (2S)-2-Phospholactate <=> (2S)-Lactyl-2-diphospho-5'-guanosine. (2S)-2-Phospholactate + GTP <=> (2S)-Lactyl-2-diphospho-5'-guanosine + Diphosphate (R09397, EC 2.7.7.68). Catalysed by 2-phospho-L-lactate/phosphoenolpyruvate guanylyltransferase: cofC (NP_2400A).
(4) (2S)-Lactyl-2-diphospho-5'-guanosine + 7,8-Didemethyl-8-hydroxy-5-deazariboflavin <=> Coenzyme F420-0. 7,8-Didemethyl-8-hydroxy-5-deazariboflavin + (2S)-Lactyl-2-diphospho-5'-guanosine <=> Coenzyme F420-0 + GMP (R09398, EC 2.7.8.28). Catalysed by LPPG:FO 2-phospho-L-lactate transferase: cofD (NP_2028A).
(5) Coenzyme F420-0 <=> Coenzyme F420-1. Coenzyme F420-0 + GTP + L-Glutamate <=> Coenzyme F420-1 + GDP + Orthophosphate (R09399, EC 6.3.2.31). Catalysed by coenzyme F420-0:L-glutamate ligase / coenzyme F420-1:gamma-L-glutamate ligase: cofE (NP_1054A).
(6) Coenzyme F420-1 <=> Coenzyme F420. Coenzyme F420-1 + GTP + L-Glutamate <=> Coenzyme F420 + GDP + Orthophosphate (R09400, EC 6.3.2.34). Catalysed by coenzyme F420-0:L-glutamate ligase / coenzyme F420-1:gamma-L-glutamate ligase: cofE.

## Pyrimidine deoxyribonucleotide biosynthesis, UDP => dTTP (module M00938, complete in this genome)
(1) UDP <=> dUDP. Reaction R02018 (nrdJ, nrdA1, nrdB3, nrdB2, nrdB1), as in step 7 of module M00053.
(2) dUDP <=> dUTP. Reaction R02331 (ndk), as in step 8 of module M00053.
(3) dUTP <=> dUMP. dUTP + H2O <=> dUMP + Diphosphate (R02100, EC 3.6.1.23). Catalysed by dUTP diphosphatase: dut (NP_0954A).
(4) dUMP <=> dTMP. dUMP + 5,10-Methylenetetrahydrofolate <=> Dihydrofolate + dTMP (R02101, EC 2.1.1.45). Catalysed by thymidylate synthase: hts (NP_2924A).
(5) dTMP <=> dTDP. ATP + dTMP <=> ADP + dTDP (R02094, EC 2.7.4.9). Catalysed by dTMP kinase: tmk (NP_2478A).
(6) dTDP <=> dTTP. ATP + dTDP <=> ADP + dTTP (R02093, EC 2.7.4.6). Catalysed by nucleoside-diphosphate kinase: ndk.

## Bacterioruberin biosynthesis, archaea, lycopene => bacterioruberin (module M01041, complete in this genome)
(1) Lycopene <=> Dihydroisopentenyldehydrorhodopin. Dimethylallyl diphosphate + Lycopene + H2O <=> Dihydroisopentenyldehydrorhodopin + Diphosphate (R12285, EC 2.5.1.150). Catalysed by lycopene elongase/hydratase (dihydrobisanhydrobacterioruberin-forming): lyeJ (NP_4766A).
(2) Dihydroisopentenyldehydrorhodopin <=> Isopentenyldehydrorhodopin. Dihydroisopentenyldehydrorhodopin + Acceptor <=> Isopentenyldehydrorhodopin + Reduced acceptor (R12708, EC 1.3.99.37). Catalysed by 1-hydroxy-2-isopentenylcarotenoid 3,4-desaturase: crtI2 (NP_0204A), crtD (NP_4764A).
(3) Isopentenyldehydrorhodopin <=> Dihydrobisanhydrobacterioruberin. Dimethylallyl diphosphate + Isopentenyldehydrorhodopin + H2O <=> Dihydrobisanhydrobacterioruberin + Diphosphate (R12286, EC 2.5.1.150). Catalysed by lycopene elongase/hydratase (dihydrobisanhydrobacterioruberin-forming): lyeJ.
(4) Dihydrobisanhydrobacterioruberin <=> Bisanhydrobacterioruberin. Dihydrobisanhydrobacterioruberin + Acceptor <=> Bisanhydrobacterioruberin + Reduced acceptor (R12709, EC 1.3.99.37). Catalysed by 1-hydroxy-2-isopentenylcarotenoid 3,4-desaturase: crtI2, crtD.
(5) Bisanhydrobacterioruberin <=> Monoanhydrobacterioruberin. Monoanhydrobacterioruberin <=> Bisanhydrobacterioruberin + H2O (R12712, EC 4.2.1.161). Catalysed by bisanhydrobacterioruberin hydratase: cruF (NP_4768A).
(6) Monoanhydrobacterioruberin <=> Bacterioruberin. Bacterioruberin <=> Monoanhydrobacterioruberin + H2O (R12711, EC 4.2.1.161). Catalysed by bisanhydrobacterioruberin hydratase: cruF.

## Pyrimidine ribonucleotide biosynthesis, UMP => UDP/UTP,CDP/CTP (module M00052, complete in this genome)
(1) UMP <=> UDP. ATP + UMP <=> ADP + UDP (R00158, EC 2.7.4.22). Catalysed by uridylate kinase: pyrH (NP_2272A).
(2) UDP <=> UTP. ATP + UDP <=> ADP + UTP (R00156, EC 2.7.4.6). Catalysed by nucleoside-diphosphate kinase: ndk.
(3) UTP <=> CTP. ATP + UTP + Ammonia <=> ADP + Orthophosphate + CTP (R00571, EC 6.3.4.2). Catalysed by CTP synthase: pyrG (NP_1968A). Alternatively: ATP + UTP + L-Glutamine + H2O <=> ADP + Orthophosphate + CTP + L-Glutamate (R00573, EC 6.3.4.2). Catalysed by CTP synthase: pyrG.
(4) CTP <=> CDP. ATP + CDP <=> ADP + CTP (R00570, EC 2.7.4.6). Catalysed by nucleoside-diphosphate kinase: ndk.

## Ornithine biosynthesis, mediated by LysW, glutamate => ornithine (module M00763, complete in this genome)
(1) L-Glutamate <=> LysW-L-glutamate. L-Glutamate + alpha-Aminoadipate carrier protein LysW + ATP <=> LysW-L-glutamate + ADP + Orthophosphate (R10929, EC 6.3.2.60). Catalysed by glutamate---[amino group carrier protein] ligase: argX (NP_5258A).
(2) LysW-L-glutamate <=> LysW-L-glutamyl 5-phosphate. LysW-L-glutamate + ATP <=> LysW-L-glutamyl 5-phosphate + ADP (R10930, EC 2.7.2.19). Catalysed by [amino group carrier protein]-L-2-aminoadipate/L-glutamate 6-kinase: argB (NP_5262A).
(3) LysW-L-glutamyl 5-phosphate <=> LysW-L-glutamate 5-semialdehyde. LysW-L-glutamyl 5-phosphate + NADPH + H+ <=> LysW-L-glutamate 5-semialdehyde + NADP+ + Orthophosphate (R10931, EC 1.2.1.106). Catalysed by [amino group carrier protein]-6-phospho-L-2-aminoadipate/5-phospho-L-glutamate reductase: argC (NP_5260A).
